Cardiolipin Biosynthesis CL(i-14:0/17:0/a-17:0/i-19:0) (SMP0691067)

Organism: Rattus norvegicus
Category: Metabolite Pathway / Metabolic
Propagated by homology from SMP0237501

Description
Cardiolipin (CL) is an important component of the inner mitochondrial membrane where it constitutes about 20% of the total lipid composition. It is essential for the optimal function of numerous enzymes that are involved in mitochondrial energy metabolism (Wikipedia). Cardiolipin biosynthesis occurs mainly in the mitochondria, but there also exists an alternative synthesis route for CDP-diacylglycerol that takes place in the endoplasmic reticulum. This second route may supplement this pathway. All membrane-localized enzymes are coloured dark green in the image. First, dihydroxyacetone phosphate (or glycerone phosphate) from glycolysis is used by the cytosolic enzyme glycerol-3-phosphate dehydrogenase [NAD(+)] to synthesize sn-glycerol 3-phosphate. Second, the mitochondrial outer membrane enzyme glycerol-3-phosphate acyltransferase esterifies an acyl-group to the sn-1 position of sn-glycerol 3-phosphate to form 1-acyl-sn-glycerol 3-phosphate (lysophosphatidic acid or LPA). Third, the enzyme 1-acyl-sn-glycerol-3-phosphate acyltransferase converts LPA into phosphatidic acid (PA or 1,2-diacyl-sn-glycerol 3-phosphate) by esterifying an acyl-group to the sn-2 position of the glycerol backbone. PA is then transferred to the inner mitochondrial membrane to continue cardiolipin synthesis. Fourth, magnesium-dependent phosphatidate cytidylyltransferase catalyzes the conversion of PA into CDP-diacylglycerol. Fifth, CDP-diacylglycerol--glycerol-3-phosphate 3-phosphatidyltransferase synthesizes phosphatidylglycerophosphate (PGP). Sixth, phosphatidylglycerophosphatase and protein-tyrosine phosphatase dephosphorylates PGP to form phosphatidylglycerol (PG). Last, cardiolipin synthase catalyzes the synthesis of cardiolipin by transferring a phosphatidyl group from a second CDP-diacylglycerol to PG. It requires a divalent metal cation cofactor.

References
PMID 15057822, PMID 22673903, PMID 15489334, PMID 15632090